1_base (AuReMe/MeneVal): TCA cycle I (prokaryotic)
Organism: an organism or community that the file does not name
10 reactions and 33 genes.

1. Fumarate hydratase class II
   (S)-malate ⇌ H2O + fumarate  (cytosol)
   Genes: (c2003) or (c2004) or (c5127)

2. Succinate dehydrogenase flavoprotein subunit
   an electron-transfer quinone + succinate ⇌ an electron-transfer quinol + fumarate  (cytosol)
   Genes: (c5241) or (c5242) or (c0802) or (c0801) or (c0131) or (c0798) or (c5239) or (c0800) or (c5240)

3. Malate:quinone oxidoreductase
   (S)-malate + an electron-transfer quinone ⇌ an electron-transfer quinol + oxaloacetate  (cytosol)
   Genes: c2751

4. Citrate synthase
   acetyl-CoA + H2O + oxaloacetate → citrate + coenzyme A + H+  (cytosol)
   Genes: (c0452) or (c0796) or (c0797)

5. Aconitate hydratase 2
   citrate ⇌ cis-aconitate + H2O  (cytosol)
   Genes: (c0848) or (c1745) or (c0147)

6. cis-aconitate hydratase
   cis-aconitate + H2O ⇌ D-threo-isocitrate  (cytosol)
   Genes: (c0848) or (c1745) or (c0147)

7. Isocitrate dehydrogenase (NADP)
   D-threo-isocitrate + NADP+ ⇌ 2-oxoglutarate + CO2 + NADPH  (cytosol)
   Genes: c1517

8. 2-oxoglutarate dehydrogenase complex
   2-oxoglutarate + coenzyme A + NAD+ → succinyl-CoA + CO2 + NADH  (cytosol)
   Genes: (c0803) or (c0804) or (c0145) or (c5032) or (c5035)

9. Succinyl-CoA synthetase
   succinate + coenzyme A + ATP ⇌ succinyl-CoA + ADP + phosphate  (cytosol)
   Genes: (c0806) or (c0805) or (c5036) or (c5037) or (c0806 and c5037)

10. NAD-dependent malic enzyme
   (S)-malate + NAD+ ⇌ oxaloacetate + NADH + H+  (cytosol)
   Genes: (c2751) or (c0885) or (c4396) or (c1912) or (c3991)

Genes: c0803, c0804, c0145, c5032, c5035, c0848, c1745, c0147, c0452, c0796, c0797, c2003, c2004, c5127, c1517, c2751, c0885, c4396, c1912, c3991, c5241, c5242, c0802, c0801, c0131, c0798, c5239, c0800, c5240, c0806, c0805, c5036, c5037